Enterococcus_faeciumNCTC7171_GCF_900447735.1_genome.RAST.mdl (ModelSEED/MicrobiomeNotebooks): Porphyrin and chlorophyll metabolism
Organism: an organism or community that the file does not name
15 reactions.
The model file names no subsystems; reactions are grouped by the subsystem or pathway that their identifiers have in BiGG, VMH, KEGG or MetaCyc, so a group may be only a fragment of its pathway.

- 2 5-Aminolevulinate → Porphobilinogen + H+ + 2 H2O in the cytosol_0. 5-aminolevulinate hydro-lyase (adding 5-aminolevulinate and cyclizing; porphobilinogen-forming) (EC 4.2.1.24), no gene assigned.
- 4 Porphobilinogen + H2O → 4 NH3 + Hydroxymethylbilane in the cytosol_0. porphobilinogen:(4-[2-carboxyethyl]-3-[carboxymethyl]pyrrol-2-yl)methyltransferase (hydrolysing) (EC 2.5.1.61, 4.3.1.8), no gene assigned.
- Hydroxymethylbilane → H2O + UroporphyrinogenIII in the cytosol_0. Hydroxymethylbilane hydro-lyase(cyclizing) (EC 4.2.1.75), no gene assigned.
- 2 S-Adenosyl-L-methionine + UroporphyrinogenIII → H+ + Precorrin 2 + 2 S-Adenosyl-homocysteine in the cytosol_0. S-Adenosyl-L-methionine:uroporphyrin-III C-methyltransferase (EC 2.1.1.107), no gene assigned.
- Precorrin 2 + NAD → NADH + Sirohydrochlorin + 2 H+ in the cytosol_0. S-Adenosyl-L-methionine:uroporphyrin-III C-methyltransferase (EC 1.3.1.76), no gene assigned.
- Fe2+ + Sirohydrochlorin → Siroheme + 2 H+ in the cytosol_0. S-Adenosyl-L-methionine:uroporphyrin-III C-methyltransferase (EC 4.99.1.4), no gene assigned.
- 4 H+ + UroporphyrinogenIII → 4 CO2 + CoproporphyrinogenIII in the cytosol_0. Uroporphyrinogen-III carboxy-lyase (EC 4.1.1.37), no gene assigned.
- CoproporphyrinogenIII + 2 H+ + O2 → 2 H2O + 2 CO2 + ProtoporphyrinogenIX in the cytosol_0. Coproporphyrinogen:oxygen oxidoreductase(decarboxylating) (EC 1.3.3.3), no gene assigned.
- Fe2+ + Protoporphyrin → 2 H+ + Heme in the cytosol_0. protoheme ferro-lyase (protoporphyrin-forming) (EC 4.99.1.1), no gene assigned.
- Nicotinate ribonucleotide + Dimethylbenzimidazole → H+ + alpha-Ribazole 5'-phosphate + Niacin in the cytosol_0. Nicotinate-nucleotide:dimethylbenzimidazole phospho-D-ribosyltransferase (EC 2.4.2.21), no gene assigned.
- alpha-Ribazole 5'-phosphate + H2O → Phosphate + alpha-Ribazole in the cytosol_0. alpha-ribazole 5-phosphate phosphatase (EC 3.1.3.73), no gene assigned.
- Adenosylcobinamide-GDP + alpha-Ribazole → GMP + Calomide + H+ in the cytosol_0. Adenosylcobalamin 5'-phosphate synthase (EC 2.7.8.26), no gene assigned.
- ATP + Cobinamide + H+ → Adenosyl cobinamide + Triphosphate in the cytosol_0. ATP:cobinamide Cobeta-adenosyltransferase (EC 2.5.1.17), no gene assigned.
- Adenosyl cobinamide + ATP → Adenosyl cobinamide phosphate + H+ + ADP in the cytosol_0. Adenosyl cobinamide kinase (EC 2.7.1.156), no gene assigned.
- Adenosyl cobinamide phosphate + GTP → PPi + H+ + Adenosylcobinamide-GDP in the cytosol_0. Adenosyl cobinamide phosphate guanyltransferase (EC 2.7.7.62), no gene assigned.